Sulfur cycle - Actinomyces graevenitzii
KEGG pathway agh01320
Organism: Actinomyces graevenitzii (Prokaryotes > Bacteria > Actinomycetota > Actinomyces)
Genes are placed on KEGG's reference pathway by orthology. The organism may not use every step.
Class: Pathway map

Reactions
* Hydrogen sulfide => L-Cysteine. O-Acetyl-L-serine + Hydrogen sulfide <=> L-Cysteine + Acetate (R00897, EC 2.5.1.47). Catalysed by cysteine synthase: cysK (M3I41_03395).

Modules complete in this genome
* Cysteine biosynthesis, serine => cysteine (M00021)
